De Novo Triacylglycerol Biosynthesis TG(20:1(11Z)/15:0/20:3(8Z,11Z,14Z)) (SMP0034423, PW035325)

Organism: Homo sapiens
Category: Metabolite Pathway / Metabolic

Summary
A triglyceride (TG, triacylglycerol, TAG, or triacylglyceride) is an ester derived from glycerol and three fatty acids. Triglycerides are the main constituents of body fat in humans and other animals, as well as vegetable fat. They are also present in the blood to enable the bidirectional transference of adipose fat and blood glucose from the liver, and are a major component of human skin oils. (Wikipedia) De novo biosynthesis of triglycerides is also known as the phosphatidic acid pathway, and it is mainly associated with the liver and adipose tissue. All membrane-localized enzymes are coloured dark green in the image. First, dihydroxyacetone phosphate (or glycerone phosphate) from glycolysis is used by the cytosolic enzyme glycerol-3-phosphate dehydrogenase [NAD(+)] to synthesize sn-glycerol 3-phosphate. Second, the mitochondrial outer membrane enzyme glycerol-3-phosphate acyltransferase esterifies an acyl-group to the sn-1 position of sn-glycerol 3-phosphate to form 1-acyl-sn-glycerol 3-phosphate (lysophosphatidic acid or LPA). The next three steps are localized to the endoplasmic reticulum membrane. The enzyme 1-acyl-sn-glycerol-3-phosphate acyltransferase converts LPA into phosphatidic acid (1,2-diacyl-sn-glycerol 3-phosphate) by esterifying an acyl-group to the sn-2 position of the glycerol backbone. Next, magnesium-dependent phosphatidate phosphatase catalyzes the conversion of phosphatidic acid into diacylglycerol. Last, the enzyme diacylglycerol O-acyltransferase synthesizes triacylglycerol from diacylglycerol and a fatty acyl-CoA.

Proteins
Glycerol-3-phosphate acyltransferase 1, mitochondrial (GPAM, Q9HCL2); Glycerol-3-phosphate dehydrogenase [NAD(+)], cytoplasmic (GPD1, P21695); 1-acyl-sn-glycerol-3-phosphate acyltransferase alpha (AGPAT1, Q99943); Diacylglycerol O-acyltransferase 1 (DGAT1, O75907); Phosphatidate phosphatase LPIN1 (LPIN1, Q14693)

Metabolites
Coenzyme A; DG(20:1(11Z)/15:0/0:0); Dihomo-gamma-Linolenoyl-CoA; Dihydroxyacetone phosphate; Glycerol 3-phosphate; Gondoyl-CoA; Hydrogen Ion; LPA(20:1(11Z)/0:0); NAD; NADH; PA(20:1(11Z)/15:0); Pentadecanoyl-CoA; Phosphate; TG(20:1(11Z)/15:0/20:3(8Z,11Z,14Z)); Water

Reactions
1. NADH + Dihydroxyacetone phosphate + Hydrogen Ion => NAD + Glycerol 3-phosphate; catalysed by Glycerol-3-phosphate dehydrogenase [NAD(+)], cytoplasmic (GPD1)
2. Gondoyl-CoA + Glycerol 3-phosphate => Coenzyme A + LPA(20:1(11Z)/0:0); catalysed by Glycerol-3-phosphate acyltransferase 1, mitochondrial (GPAM)
3. LPA(20:1(11Z)/0:0) + Pentadecanoyl-CoA => Coenzyme A + PA(20:1(11Z)/15:0); catalysed by 1-acyl-sn-glycerol-3-phosphate acyltransferase alpha (AGPAT1)
4. Water + PA(20:1(11Z)/15:0) => Phosphate + DG(20:1(11Z)/15:0/0:0); catalysed by Phosphatidate phosphatase LPIN1 (LPIN1)
5. Dihomo-gamma-Linolenoyl-CoA + DG(20:1(11Z)/15:0/0:0) => Coenzyme A + TG(20:1(11Z)/15:0/20:3(8Z,11Z,14Z)); catalysed by Diacylglycerol O-acyltransferase 1 (DGAT1)

Linked pathways
Glycolysis via Dihydroxyacetone phosphate

References
PMID 18238778, PMID 21873652, PMID 16214399, PMID 8944226, PMID 24549054, PMID 7772607, PMID 14702039, PMID 17974005